Pathway: RNA polymerase - Mycoplasmoides gallisepticum WI01_2001.043-13-2P
KEGG pathway mgw03020
Organism: Mycoplasmoides gallisepticum WI01_2001.043-13-2P (Prokaryotes > Bacteria > Mycoplasmatota > Mycoplasmoides)
Derived from the reference map by orthology, which does not show that the pathway is active here.
Class: Genetic Information Processing > Transcription

Genes:
* rpoB (HFMG01WIA_1676): DNA-directed RNA polymerase subunit beta (RNAP subunit beta) [K03043; EC 2.7.7.6]
* rpoC (HFMG01WIA_1698): DNA-directed RNA polymerase subunit beta' (RNAP subunit beta') [K03046; EC 2.7.7.6]
* rpoA (HFMG01WIA_4745): DNA-directed RNA polymerase subunit alpha (RpoA) [K03040; EC 2.7.7.6]
* rpoE (HFMG01WIA_4952): DNA-directed RNA polymerase subunit delta (RpoE) [K03048]
